Ascorbate and aldarate metabolism in Escherichia coli 900105 10e
Subsystem of AGORA2 Escherichia coli 900105 10e, a genome-scale metabolic model of Escherichia coli 900105 10e, version 2.01. It holds 8 reactions and 12 genes.

reaction | equation | compartment | EC | gene rule | PMID
2DDPENTHL: 2-Dehydro-3-deoxy-L-arabinonate hydro-lyase | 2-Dehydro-3-deoxy-L-pentonate -> 2,5-Dioxopentanoate + H2O | cytosol | 4.2.1.43 | WP_000048190.1 or EC900105_RS07160 | -
ASCBPL: L-ascorbate 6-phosphate lactonase | L-ascorbate-6-phosphate + H2O -> 3-keto-L-gulonate-6-phosphate + H+ | cytosol | 3.1.1.- | EC900105_RS09695 | -
GALCTD: galactarate dehydratase | D-Galactarate -> 5-Dehydro-4-deoxy-D-glucarate + H2O | cytosol | 4.2.1.42 | EC900105_RS14515 or (EC900105_RS07100 or WP_001226587.1 or EC900105_RS17370 or WP_000699427.1) | -
GLCRAL: 5-dehydro-4-deoxyglucarate aldolase | 5-Dehydro-4-deoxy-D-glucarate -> 2-Hydroxy-3-oxopropanoate + Pyruvate | cytosol | 4.1.2.20 | EC900105_RS14500 | -
2DH3DGLCA: 2-dehydro-3-deoxyglucarate aldolase (EC 4.1.2.20) | 2-Hydroxy-3-oxopropanoate + Pyruvate <-> 2-Dehydro-3-deoxy-D-glucarate | cytosol | 4.1.2.20 | EC900105_RS14500 | -
GLCRD: glucarate dehydratase | D-glucarate(2-) -> 5-Dehydro-4-deoxy-D-glucarate + H2O | cytosol | 4.2.1.40 | WP_000098268.1 or EC900105_RS12725 | -
GLCRHL: D-glucarate hydro-lyase | D-glucarate(2-) -> 2-Dehydro-3-deoxy-D-glucarate + H2O | cytosol | 4.2.1.40 | WP_000098268.1 or EC900105_RS12725 | -
LGCN14LACH: L-Gulono-1,4-lactone lactonohydrolase | L-gulono-1,4-lactone + H2O <-> L-gulonate + H+ | cytosol | - | WP_000635545.1 | -

Genes: WP_000048190.1, EC900105_RS07160, EC900105_RS14500, EC900105_RS09695, EC900105_RS14515, EC900105_RS07100, WP_001226587.1, EC900105_RS17370, WP_000699427.1, WP_000098268.1, EC900105_RS12725, WP_000635545.1